LF_bin_15_pep (JianfengLiu1/Biohydrogen_GEMs_iMeta): ATP-driven transport
Organism: an organism or community that the file does not name
11 reactions and 14 genes.
The model file names no subsystems; reactions are grouped by the subsystem or pathway that their identifiers have in BiGG, VMH, KEGG or MetaCyc, so a group may be only a fragment of its pathway.

reaction | equation | compartment | EC | gene rule | PMID
ARGabc: L-arginine transport via ABC system | L-Arginine [extracellular space] + ATP [cytosol] + H2O [cytosol] -> ADP [cytosol] + L-Arginine [cytosol] + H+ [cytosol] + Phosphate [cytosol] | several | 3.6.3.21 | LF_bin_15_GM000214 or LF_bin_15_GM001958 | -
ASNabc: L-asparagine transport via ABC system | L-Asparagine [extracellular space] + ATP [cytosol] + H2O [cytosol] -> ADP [cytosol] + L-Asparagine [cytosol] + H+ [cytosol] + Phosphate [cytosol] | several | - | LF_bin_15_GM001958 | -
GLYabc: Glycine transport via ABC system | ATP [cytosol] + Glycine [extracellular space] + H2O [cytosol] -> ADP [cytosol] + Glycine [cytosol] + H+ [cytosol] + Phosphate [cytosol] | several | - | LF_bin_15_GM001958 | -
LYSabc: L-lysine transport via ABC system | ATP [cytosol] + H2O [cytosol] + L-Lysine [extracellular space] -> ADP [cytosol] + H+ [cytosol] + L-Lysine [cytosol] + Phosphate [cytosol] | several | 3.6.3.21 | LF_bin_15_GM001958 | -
NAabc | ATP [cytosol] + H2O [cytosol] + Sodium [extracellular space] -> ADP [cytosol] + H+ [cytosol] + Sodium [cytosol] + Phosphate [cytosol] | several | - | LF_bin_15_GM000631 | -
NO3abc | ATP [cytosol] + H2O [cytosol] + Nitrate [extracellular space] -> ADP [cytosol] + H+ [cytosol] + Nitrate [cytosol] + Phosphate [cytosol] | several | - | LF_bin_15_GM000168 or LF_bin_15_GM000182 or LF_bin_15_GM001136 or (LF_bin_15_GM001478 and LF_bin_15_GM001479 and LF_bin_15_GM001480) | -
PHEabc | ATP [cytosol] + H2O [cytosol] + L-Phenylalanine [extracellular space] -> ADP [cytosol] + H+ [cytosol] + L-Phenylalanine [cytosol] + Phosphate [cytosol] | several | - | LF_bin_15_GM001958 | -
SERabc: L-serine transport via ABC system | ATP [cytosol] + H2O [cytosol] + L-Serine [extracellular space] -> ADP [cytosol] + H+ [cytosol] + Phosphate [cytosol] + L-Serine [cytosol] | several | - | LF_bin_15_GM001958 | -
THRabc: L-threonine transport via ABC system | ATP [cytosol] + H2O [cytosol] + L-Threonine [extracellular space] -> ADP [cytosol] + H+ [cytosol] + Phosphate [cytosol] + L-Threonine [cytosol] | several | - | LF_bin_15_GM001958 or (LF_bin_15_GM000752 and LF_bin_15_GM000753 and LF_bin_15_GM000754 and LF_bin_15_GM000755 and LF_bin_15_GM000756) | -
TRPabc | ATP [cytosol] + H2O [cytosol] + L-Tryptophan [extracellular space] -> ADP [cytosol] + H+ [cytosol] + Phosphate [cytosol] + L-Tryptophan [cytosol] | several | - | LF_bin_15_GM001958 | -
TYRabc | ATP [cytosol] + H2O [cytosol] + L-Tyrosine [extracellular space] -> ADP [cytosol] + H+ [cytosol] + Phosphate [cytosol] + L-Tyrosine [cytosol] | several | - | LF_bin_15_GM001958 | -

Genes: LF_bin_15_GM000214, LF_bin_15_GM001958, LF_bin_15_GM000631, LF_bin_15_GM000168, LF_bin_15_GM000182, LF_bin_15_GM001136, LF_bin_15_GM001478, LF_bin_15_GM001479, LF_bin_15_GM001480, LF_bin_15_GM000752, LF_bin_15_GM000753, LF_bin_15_GM000754, LF_bin_15_GM000755, LF_bin_15_GM000756